Transport in an organism or community that the file does not name
Subsystem of EcuniculiGBM1 (maureencarey/paradigm), a genome-scale metabolic model of an organism or community that the file does not name. It holds 112 reactions and 19 genes.
The model file names no subsystems; reactions are grouped by the subsystem or pathway that their identifiers have in BiGG, VMH, KEGG or MetaCyc, so a group may be only a fragment of its pathway.

1. L-carnitine transport via ABC system (CRNabc)
   ATP [cytosol] + L-Carnitine [extracellular space] + H2O [cytosol] => ADP [cytosol] + L-Carnitine [cytosol] + H+ [cytosol] + Phosphate [cytosol]
   Genes: ECU11_1340-t26_1-p1

2. D-xylose transport via ABC system (XYLabc)
   ATP [cytosol] + H2O [cytosol] + D-Xylose [extracellular space] => ADP [cytosol] + H+ [cytosol] + Phosphate [cytosol] + D-Xylose [cytosol]
   Genes: ECU11_1580-t26_1-p1

3. D-methionine transport via ABC system (METDabc)
   ATP [cytosol] + H2O [cytosol] + D-Methionine [extracellular space] => ADP [cytosol] + H+ [cytosol] + D-Methionine [cytosol] + Phosphate [cytosol]
   Genes: ECU03_0390-t26_1-p1

4. Crotonobetaine transport in via ABC system (CTBTabc)
   ATP [cytosol] + Crotonobetaine [extracellular space] + H2O [cytosol] => ADP [cytosol] + Crotonobetaine [cytosol] + H+ [cytosol] + Phosphate [cytosol]
   Genes: ECU11_1340-t26_1-p1

5. Proline betaine transport in via ABC system (PROLBabc), EC 3.6.3.32
   ATP [cytosol] + H2O [cytosol] + Proline betaine [extracellular space] => ADP [cytosol] + H+ [cytosol] + Phosphate [cytosol] + Proline betaine [cytosol]
   Genes: ECU11_1340-t26_1-p1

6. D galactose transport in via proton symport (GALt2)
   D-Galactose [extracellular space] + H+ [extracellular space] => D-Galactose [cytosol] + H+ [cytosol]
   Genes: ECU04_0210-t26_1-p1

7. Phosphate transport via ABC system (PIabc), EC 3.6.3.27
   ATP [cytosol] + H2O [cytosol] + Phosphate [extracellular space] => ADP [cytosol] + H+ [cytosol] + 2 Phosphate [cytosol]
   Genes: ECU08_0110-t26_1-p1

8. Spermidine transport via ABC system (SPMDabc), EC 3.6.3.31
   ATP [cytosol] + H2O [cytosol] + Spermidine [extracellular space] => ADP [cytosol] + H+ [cytosol] + Phosphate [cytosol] + Spermidine [cytosol]
   Genes: ECU11_1340-t26_1-p1

9. Iron (III) transport via ABC system (FE3abc), EC 3.6.3.30
   ATP [cytosol] + Iron (Fe3+) [extracellular space] + H2O [cytosol] => ADP [cytosol] + Iron (Fe3+) [cytosol] + H+ [cytosol] + Phosphate [cytosol]
   Genes: ECU01_0200-t26_1-p1 or ECU11_1580-t26_1-p1

10. Putrescine transport via ABC system (PTRCabc), EC 3.6.3.31
   ATP [cytosol] + H2O [cytosol] + Putrescine [extracellular space] => ADP [cytosol] + H+ [cytosol] + Phosphate [cytosol] + Putrescine [cytosol]
   Genes: ECU11_1340-t26_1-p1

11. Na+/K+ Exchanging ATPase (NaKt_1), EC 3.6.3.9
   ATP [cytosol] + H2O [cytosol] + Potassium [extracellular space] + Sodium [cytosol] => ADP [cytosol] + H+ [cytosol] + Potassium [cytosol] + Sodium [extracellular space] + Phosphate [cytosol]
   Genes: ECU02_0330-t26_1-p1

12. Arsenobetaine transport in via ABC system (ARSENBabc)
   ARSENOBETAINE C5H11AsO2 [extracellular space] + ATP [cytosol] + H2O [cytosol] => ADP [cytosol] + ARSENOBETAINE C5H11AsO2 [cytosol] + H+ [cytosol] + Phosphate [cytosol]
   Genes: ECU11_1340-t26_1-p1

13. Calcium efflux  via ABC system (CA2abc1), EC 3.6.3.8
   ATP [cytosol] + Calcium [cytosol] + H2O [cytosol] => ADP [cytosol] + Calcium [extracellular space] + H+ [cytosol] + Phosphate [cytosol]
   Genes: ECU02_0330-t26_1-p1

14. Cobalamin uptake in via ABC transport (CBL2abc)
   ATP [cytosol] + Cob II alamin C62H88CoN13O14P [extracellular space] + H2O [cytosol] => ADP [cytosol] + Cob II alamin C62H88CoN13O14P [cytosol] + H+ [cytosol] + Phosphate [cytosol]
   Genes: ECU08_0110-t26_1-p1

15. Ferrichrome transport via ABC system (FERRICHabc)
   ATP [cytosol] + Ferrichrome C24H38FeN9O11 [extracellular space] + H2O [cytosol] => ADP [cytosol] + Ferrichrome C24H38FeN9O11 [cytosol] + H+ [cytosol] + Phosphate [cytosol]
   Genes: ECU08_0110-t26_1-p1 or ECU10_1520-t26_1-p1

16. Gamma butyrobetaine transport in via ABC system (GBBTNabc)
   ATP [cytosol] + Gamma-butyrobetaine [extracellular space] + H2O [cytosol] => ADP [cytosol] + Gamma-butyrobetaine [cytosol] + H+ [cytosol] + Phosphate [cytosol]
   Genes: ECU11_1340-t26_1-p1

17. Choline transport via ABC system (CHLabc)
   ATP [cytosol] + Choline [extracellular space] + H2O [cytosol] => ADP [cytosol] + Choline [cytosol] + H+ [cytosol] + Phosphate [cytosol]
   Genes: ECU11_1340-t26_1-p1

18. L-proline transport via ABC system (PROabc)
   ATP [cytosol] + H2O [cytosol] + L-Proline [extracellular space] => ADP [cytosol] + H+ [cytosol] + Phosphate [cytosol] + L-Proline [cytosol]
   Genes: ECU11_1340-t26_1-p1

19. Zinc transport via ABC system (ZNabc), EC 3.6.3.5
   ATP [cytosol] + H2O [cytosol] + Zinc [extracellular space] => ADP [cytosol] + H+ [cytosol] + Phosphate [cytosol] + Zinc [cytosol]
   Genes: ECU05_1190-t26_1-p1 or ECU11_1580-t26_1-p1

20. Iron  III  dicitrate transport via ABC system (FEDCabc)
   ATP [cytosol] + 2 Citrate [extracellular space] + Iron (Fe3+) [extracellular space] + H2O [cytosol] => ADP [cytosol] + 2 Citrate [cytosol] + Iron (Fe3+) [cytosol] + H+ [cytosol] + Phosphate [cytosol]
   Genes: ECU11_1580-t26_1-p1

21. Ecotine transport in via ABC system (ECTOINEabc)
   ATP [cytosol] + Ectoine [extracellular space] + H2O [cytosol] => ADP [cytosol] + Ectoine [cytosol] + H+ [cytosol] + Phosphate [cytosol]
   Genes: ECU11_1340-t26_1-p1

22. Iron (II) transport via ABC system (FE2abc)
   ATP [cytosol] + Fe2+ [extracellular space] + H2O [cytosol] => ADP [cytosol] + Fe2+ [cytosol] + H+ [cytosol] + Phosphate [cytosol]
   Genes: ECU01_0200-t26_1-p1 or ECU05_0410i-t26_1-p1

23. Glycine betaine transport via ABC system (GLYBabc)
   ATP [cytosol] + Glycine betaine [extracellular space] + H2O [cytosol] => ADP [cytosol] + Glycine betaine [cytosol] + H+ [cytosol] + Phosphate [cytosol]
   Genes: ECU11_1340-t26_1-p1

24. L-methionine transport via ABC system (METabc)
   ATP [cytosol] + H2O [cytosol] + L-Methionine [extracellular space] => ADP [cytosol] + H+ [cytosol] + L-Methionine [cytosol] + Phosphate [cytosol]
   Genes: ECU03_0390-t26_1-p1

25. Nickel transport via ABC system (NIabc), EC 3.6.3.24
   ATP [cytosol] + H2O [cytosol] + Nickel [extracellular space] => ADP [cytosol] + H+ [cytosol] + Nickel [cytosol] + Phosphate [cytosol]
   Genes: ECU03_0390-t26_1-p1

26. H+-exporting ATPase (ATPS1), EC 3.6.3.6
   ATP [cytosol] + H2O [cytosol] + H+ [cytosol] => ADP [cytosol] + 2 H+ [extracellular space] + Phosphate [cytosol]
   Genes: ECU10_1040-t26_1-p1

27. Choline sulfate transport in via ABC system (CHOLSabc_1)
   ATP [cytosol] + Choline sulfate [extracellular space] + H2O [cytosol] => ADP [cytosol] + Choline sulfate [cytosol] + H+ [cytosol] + Phosphate [cytosol]
   Genes: ECU11_1340-t26_1-p1

28. Magnesium transport via ABC system (MG2abc), EC 3.6.3.2
   ATP [cytosol] + H2O [cytosol] + Magnesium [extracellular space] => ADP [cytosol] + H+ [cytosol] + Magnesium [cytosol] + Phosphate [cytosol]

29. ATP synthase three protons for one ATP (ATPS3r)
   ADP [cytosol] + 3 H+ [extracellular space] + Phosphate [cytosol] => ATP [cytosol] + H2O [cytosol] + 2 H+ [cytosol]

30. L-cysteine transport via ABC system (CYSabc), EC 3.6.3.21
   ATP [cytosol] + L-Cysteine [extracellular space] + H2O [cytosol] => ADP [cytosol] + L-Cysteine [cytosol] + H+ [cytosol] + Phosphate [cytosol]

31. D-xylose transport in via proton symport (XYLt2)
   H+ [extracellular space] + D-Xylose [extracellular space] => H+ [cytosol] + D-Xylose [cytosol]

32. Cobalt transport via ABC system (COabc)
   ATP [cytosol] + Co2+ [extracellular space] + H2O [cytosol] => ADP [cytosol] + Co2+ [cytosol] + H+ [cytosol] + Phosphate [cytosol]

33. Pyrophosphate energized proton pump (PPA_1), EC 3.6.1.1
   H2O [cytosol] + Diphosphate [cytosol] => H+ [extracellular space] + 2 Phosphate [cytosol]

34. L aspartate reversible transport via proton symport (ASPt2r)
   L-Aspartate [extracellular space] + H+ [extracellular space] => L-Aspartate [cytosol] + H+ [cytosol]

35. Manganese transport in via proton symport (MNt2)
   H+ [extracellular space] + Manganese [extracellular space] => H+ [cytosol] + Manganese [cytosol]

36. Molybdate transport via ABC system (MOBDabc), EC 3.6.3.29
   ATP [cytosol] + H2O [cytosol] + Molybdate [extracellular space] => ADP [cytosol] + H+ [cytosol] + Molybdate [cytosol] + Phosphate [cytosol]

37. Thiosulfate transport via ABC system (TSULabc), EC 3.6.3.25
   ATP [cytosol] + H2O [cytosol] + Thiosulfate [extracellular space] => ADP [cytosol] + H+ [cytosol] + Phosphate [cytosol] + Thiosulfate [cytosol]

38. Heme transport via ABC system (HEMEti), EC 3.6.3.41
   ATP [cytosol] + H2O [cytosol] + Protoheme C34H30FeN4O4 [extracellular space] => ADP [cytosol] + H+ [cytosol] + Protoheme C34H30FeN4O4 [cytosol] + Phosphate [cytosol]

39. L glutamate transport via proton symport  reversible (GLUt2r)
   L-Glutamate [extracellular space] + H+ [extracellular space] => L-Glutamate [cytosol] + H+ [cytosol]

40. Methanesulfonate transport via ABC system (MSO3abc)
   ATP [cytosol] + H2O [cytosol] + Methanesulfonate [extracellular space] => ADP [cytosol] + H+ [cytosol] + Methanesulfonate [cytosol] + Phosphate [cytosol]

41. L-histidine transport via ABC system (HISabc), EC 3.6.3.21
   ATP [cytosol] + H2O [cytosol] + L-Histidine [extracellular space] => ADP [cytosol] + H+ [cytosol] + L-Histidine [cytosol] + Phosphate [cytosol]

42. Sulfate transport via ABC system (SULabc), EC 3.6.3.25
   ATP [cytosol] + H2O [cytosol] + Sulfate [extracellular space] => ADP [cytosol] + H+ [cytosol] + Phosphate [cytosol] + Sulfate [cytosol]

43. Copper (Cu +1) ABC transporter (periplasm) (CU1abcppc)
   ATP [cytosol] + Cu+ [cytosol] + H2O [cytosol] => ADP [cytosol] + Cu+ [extracellular space] + H+ [cytosol] + Phosphate [cytosol]
   Genes: ECU07_1500-t26_1-p1

44. Fatty-acid-CoA ligase (decanoate transport via vectoral Co-A coupling) (FACOAL100t2ppc)
   ATP [cytosol] + CoA [cytosol] + Decanoate (n-C10:0) [extracellular space] + H+ [extracellular space] => AMP [cytosol] + Decanoyl-CoA (n-C10:0CoA) [cytosol] + H+ [cytosol] + Diphosphate [cytosol]
   Genes: ECU10_0890-t26_1-p1 or ECU10_0910-t26_1-p1

45. Fatty-acid-CoA ligase (hexadecenoate transport via vectoral Co-A coupling) (FACOAL161t2ppc)
   ATP [cytosol] + CoA [cytosol] + H+ [extracellular space] + Hexadecenoate (n-C16:1) [extracellular space] => AMP [cytosol] + H+ [cytosol] + Hexadecenoyl-CoA (n-C16:1CoA) [cytosol] + Diphosphate [cytosol]
   Genes: ECU10_0890-t26_1-p1 or ECU10_0910-t26_1-p1

46. Fatty-acid-CoA ligase (octadecanoate transport via vectoral Co-A coupling) (FACOAL180t2ppc)
   ATP [cytosol] + CoA [cytosol] + H+ [extracellular space] + Octadecanoate (n-C18:0) [extracellular space] => AMP [cytosol] + H+ [cytosol] + Diphosphate [cytosol] + Stearoyl-CoA (n-C18:0CoA) [cytosol]
   Genes: ECU10_0890-t26_1-p1 or ECU10_0910-t26_1-p1

47. D-allose transport via ABC system (periplasm) (ALLabcppc)
   D-Allose [extracellular space] + ATP [cytosol] + H2O [cytosol] => ADP [cytosol] + D-Allose [cytosol] + H+ [cytosol] + Phosphate [cytosol]
   Genes: ECU11_1580-t26_1-p1

48. Isethionate transport via ABC system (periplasm) (ISETACabcppc)
   ATP [cytosol] + H2O [cytosol] + Isethionic acid [extracellular space] => ADP [cytosol] + H+ [cytosol] + Isethionic acid [cytosol] + Phosphate [cytosol]
   Genes: ECU05_1190-t26_1-p1

49. Phosphatidate transport via ABC system (n-C14:0, periplasm) (PA140abcppc)
   ATP [cytosol] + H2O [cytosol] + 1,2-ditetradecanoyl-sn-glycerol 3-phosphate [cytosol] => ADP [cytosol] + H+ [cytosol] + 1,2-ditetradecanoyl-sn-glycerol 3-phosphate [extracellular space] + Phosphate [cytosol]
   Genes: ECU10_1230-t26_1-p1 or ECU11_1200-t26_1-p1

50. Butanesulfonate transport via ABC system (periplasm) (BUTSO3abcppc)
   ATP [cytosol] + Butanesulfonate [extracellular space] + H2O [cytosol] => ADP [cytosol] + Butanesulfonate [cytosol] + H+ [cytosol] + Phosphate [cytosol]
   Genes: ECU05_1190-t26_1-p1

51. Phosphatidate transport via ABC system (n-C16:0, periplasm) (PA160abcppc)
   ATP [cytosol] + H2O [cytosol] + 1,2-dihexadecanoyl-sn-glycerol 3-phosphate [cytosol] => ADP [cytosol] + H+ [cytosol] + 1,2-dihexadecanoyl-sn-glycerol 3-phosphate [extracellular space] + Phosphate [cytosol]
   Genes: ECU10_1230-t26_1-p1 or ECU11_1200-t26_1-p1

52. Phosphatidylethanolamine transport via ABC system (n-C14:0, periplasm) (PE140abcppc)
   ATP [cytosol] + H2O [cytosol] + Phosphatidylethanolamine (ditetradecanoyl, n-C14:0) [cytosol] => ADP [cytosol] + H+ [cytosol] + Phosphatidylethanolamine (ditetradecanoyl, n-C14:0) [extracellular space] + Phosphate [cytosol]
   Genes: ECU10_1230-t26_1-p1 or ECU11_1200-t26_1-p1

53. Phosphatidylglycerol transport via ABC system (n-C16:0, periplasm) (PG160abcppc)
   ATP [cytosol] + H2O [cytosol] + Phosphatidylglycerol (dihexadecanoyl, n-C16:0) [cytosol] => ADP [cytosol] + H+ [cytosol] + Phosphatidylglycerol (dihexadecanoyl, n-C16:0) [extracellular space] + Phosphate [cytosol]
   Genes: ECU10_1230-t26_1-p1 or ECU11_1200-t26_1-p1

54. Chitobiose transport via PTS (CHITOBptsc)
   Chitobiose [extracellular space] + Phosphoenolpyruvate [cytosol] => Chitobiose-6-phosphate [cytosol] + Pyruvate [cytosol]
   Genes: ECU01_0200-t26_1-p1 or ECU01_1410-t26_1-p1

55. Phosphatidylglycerophosphate transport via ABC system (n-C12:0, periplasm) (PGP120abcppc)
   ATP [cytosol] + H2O [cytosol] + Phosphatidylglycerophosphate (didodecanoyl, n-C12:0) [cytosol] => ADP [cytosol] + H+ [cytosol] + Phosphatidylglycerophosphate (didodecanoyl, n-C12:0) [extracellular space] + Phosphate [cytosol]
   Genes: ECU03_0240-t26_1-p1 or ECU10_1230-t26_1-p1 or ECU11_1200-t26_1-p1

56. Phosphatidylglycerophosphate transport via ABC system (n-C14:1, periplasm) (PGP141abcppc)
   ATP [cytosol] + H2O [cytosol] + Phosphatidylglycerophosphate (ditetradec-7-enoyl, n-C14:1) [cytosol] => ADP [cytosol] + H+ [cytosol] + Phosphatidylglycerophosphate (ditetradec-7-enoyl, n-C14:1) [extracellular space] + Phosphate [cytosol]
   Genes: ECU10_1230-t26_1-p1 or ECU11_1200-t26_1-p1

57. Core oligosaccharide lipid A diphosphate transport via ABC system (periplasm to extracellular) (COLIPAPabctexc)
   ATP [cytosol] + Core oligosaccharide lipid A diphosphate [extracellular space] + H2O [cytosol] => ADP [cytosol] + Core oligosaccharide lipid A diphosphate [cytosol] + H+ [cytosol] + Phosphate [cytosol]
   Genes: ECU08_0110-t26_1-p1 or ECU10_1520-t26_1-p1

58. Phosphoethanolamine lipid A transport via ABC system (periplasm to extracellular) (ENLIPAabctexc)
   ATP [cytosol] + Phosphoethanolamine KDO(2)-lipid (A) [extracellular space] + H2O [cytosol] => ADP [cytosol] + Phosphoethanolamine KDO(2)-lipid (A) [cytosol] + H+ [cytosol] + Phosphate [cytosol]
   Genes: ECU08_0110-t26_1-p1 or ECU10_1520-t26_1-p1

59. Fatty-acid-CoA ligase (tetradecanoate transport via vectoral Co-A coupling) (FACOAL140t2ppc)
   ATP [cytosol] + CoA [cytosol] + H+ [extracellular space] + Tetradecanoate (n-C14:0) [extracellular space] => AMP [cytosol] + H+ [cytosol] + Diphosphate [cytosol] + Tetradecanoyl-CoA (n-C14:0CoA) [cytosol]
   Genes: ECU10_0890-t26_1-p1 or ECU10_0910-t26_1-p1

60. Fatty-acid-CoA ligase (tetradecenoate transport via vectoral Co-A coupling) (FACOAL141t2ppc)
   ATP [cytosol] + CoA [cytosol] + H+ [extracellular space] + Tetradecenoate (n-C14:1) [extracellular space] => AMP [cytosol] + H+ [cytosol] + Diphosphate [cytosol] + Tetradecenoyl-CoA (n-C14:1CoA) [cytosol]
   Genes: ECU10_0890-t26_1-p1 or ECU10_0910-t26_1-p1

61. Fatty-acid-CoA ligase (hexadecanoate transport via vectoral Co-A coupling) (FACOAL160t2ppc)
   ATP [cytosol] + CoA [cytosol] + H+ [extracellular space] + Hexadecanoate (n-C16:0) [extracellular space] => AMP [cytosol] + H+ [cytosol] + Palmitoyl-CoA (n-C16:0CoA) [cytosol] + Diphosphate [cytosol]
   Genes: ECU10_0890-t26_1-p1 or ECU10_0910-t26_1-p1

62. Fatty-acid-CoA ligase (octadecenoate transport via vectoral Co-A coupling) (FACOAL181t2ppc)
   ATP [cytosol] + CoA [cytosol] + H+ [extracellular space] + Octadecenoate (n-C18:1) [extracellular space] => AMP [cytosol] + H+ [cytosol] + Octadecenoyl-CoA (n-C18:1CoA) [cytosol] + Diphosphate [cytosol]
   Genes: ECU10_0890-t26_1-p1 or ECU10_0910-t26_1-p1

63. Fatty-acid-CoA ligase (hexanoate transport via vectoral Co-A coupling) (FACOAL60t2ppc)
   ATP [cytosol] + CoA [cytosol] + H+ [extracellular space] + Hexanoate (n-C6:0) [extracellular space] => AMP [cytosol] + H+ [cytosol] + Hexanoyl-CoA (n-C6:0CoA) [cytosol] + Diphosphate [cytosol]
   Genes: ECU10_0890-t26_1-p1 or ECU10_0910-t26_1-p1

64. Phosphatidylglycerol transport via ABC system (n-C14:1, periplasm) (PG141abcppc)
   ATP [cytosol] + H2O [cytosol] + Phosphatidylglycerol (ditetradec-7-enoyl, n-C14:1) [cytosol] => ADP [cytosol] + H+ [cytosol] + Phosphatidylglycerol (ditetradec-7-enoyl, n-C14:1) [extracellular space] + Phosphate [cytosol]
   Genes: ECU10_1230-t26_1-p1 or ECU11_1200-t26_1-p1

65. Phosphatidylglycerol transport via ABC system (n-C18:0, periplasm) (PG180abcppc)
   ATP [cytosol] + H2O [cytosol] + Phosphatidylglycerol (dioctadecanoyl, n-C18:0) [cytosol] => ADP [cytosol] + H+ [cytosol] + Phosphatidylglycerol (dioctadecanoyl, n-C18:0) [extracellular space] + Phosphate [cytosol]
   Genes: ECU10_1230-t26_1-p1 or ECU11_1200-t26_1-p1

66. Phosphatidylglycerophosphate transport via ABC system (n-C14:0, periplasm) (PGP140abcppc)
   ATP [cytosol] + H2O [cytosol] + Phosphatidylglycerophosphate (ditetradecanoyl, n-C14:0) [cytosol] => ADP [cytosol] + H+ [cytosol] + Phosphatidylglycerophosphate (ditetradecanoyl, n-C14:0) [extracellular space] + Phosphate [cytosol]
   Genes: ECU10_1230-t26_1-p1 or ECU11_1200-t26_1-p1

67. Arabinose modified core oligosaccharide lipid A transport via ABC system (periplasm to extracellular) (ACOLIPAabctexc)
   4-Amino-4-deoxy-L-arabinose modified core oligosaccharide lipid A [extracellular space] + ATP [cytosol] + H2O [cytosol] => 4-Amino-4-deoxy-L-arabinose modified core oligosaccharide lipid A [cytosol] + ADP [cytosol] + H+ [cytosol] + Phosphate [cytosol]
   Genes: ECU08_0110-t26_1-p1 or ECU10_1520-t26_1-p1

68. Enterobacterial common antigen (x4) core oligosaccharide lipid A transport via ABC system (periplasm to extracellular) (ECA4COLIPAabctexc)
   ATP [cytosol] + (enterobacterial common antigen)x4 core oligosaccharide lipid A [extracellular space] + H2O [cytosol] => ADP [cytosol] + (enterobacterial common antigen)x4 core oligosaccharide lipid A [cytosol] + H+ [cytosol] + Phosphate [cytosol]
   Genes: ECU08_0110-t26_1-p1 or ECU10_1520-t26_1-p1

69. Chromate transport via ABC system (periplasm) (CRO4abcppc)
   ATP [cytosol] + Chromate [extracellular space] + H2O [cytosol] => ADP [cytosol] + Chromate [cytosol] + H+ [cytosol] + Phosphate [cytosol]
   Genes: ECU10_1520-t26_1-p1

70. Ethanesulfonate transport via ABC system (periplasm) (ETHSO3abcppc)
   ATP [cytosol] + Ethanesulfonate [extracellular space] + H2O [cytosol] => ADP [cytosol] + Ethanesulfonate [cytosol] + H+ [cytosol] + Phosphate [cytosol]
   Genes: ECU05_1190-t26_1-p1

71. Iron (III) transport via ABC system (GTP) (periplasm) (FE3Gabcppc)
   Iron (Fe3+) [extracellular space] + GTP [cytosol] + H2O [cytosol] => Iron (Fe3+) [cytosol] + GDP [cytosol] + H+ [cytosol] + Phosphate [cytosol]
   Genes: ECU06_1190-t26_1-p1

72. Fatty-acid-CoA ligase (dodecanoate transport via vectoral Co-A coupling) (FACOAL120t2ppc)
   ATP [cytosol] + CoA [cytosol] + Dodecanoate (n-C12:0) [extracellular space] + H+ [extracellular space] => AMP [cytosol] + Dodecanoyl-CoA (n-C12:0CoA) [cytosol] + H+ [cytosol] + Diphosphate [cytosol]
   Genes: ECU10_0890-t26_1-p1 or ECU10_0910-t26_1-p1

73. Phosphatidate transport via ABC system (n-C14:1, periplasm) (PA141abcppc)
   ATP [cytosol] + H2O [cytosol] + 1,2-ditetradec-7-enoyl-sn-glycerol 3-phosphate [cytosol] => ADP [cytosol] + H+ [cytosol] + 1,2-ditetradec-7-enoyl-sn-glycerol 3-phosphate [extracellular space] + Phosphate [cytosol]
   Genes: ECU10_1230-t26_1-p1 or ECU11_1200-t26_1-p1

74. Fatty-acid-CoA ligase (octanoate transport via vectoral Co-A coupling) (FACOAL80t2ppc)
   ATP [cytosol] + CoA [cytosol] + H+ [extracellular space] + Octanoate (n-C8:0) [extracellular space] => AMP [cytosol] + H+ [cytosol] + Octanoyl-CoA (n-C8:0CoA) [cytosol] + Diphosphate [cytosol]
   Genes: ECU10_0890-t26_1-p1 or ECU10_0910-t26_1-p1

75. Geobacter metallireucens modelified lipid A transport via ABC system (periplasm) (GM1LIPAabcppc)
   ATP [cytosol] + H2O [cytosol] + Heptosyl-glucosyl-heptosyl-heptosyl-kdo2-lipidA [cytosol] => ADP [cytosol] + H+ [cytosol] + Heptosyl-glucosyl-heptosyl-heptosyl-kdo2-lipidA [extracellular space] + Phosphate [cytosol]
   Genes: ECU11_1200-t26_1-p1

76. Geobacter metallireucens modelified lipid A transport via ABC system (periplasm) (GM2LIPAabcppc)
   ATP [cytosol] + H2O [cytosol] + Heptosyl-glucosyl-heptosyl-heptosyl-kdo2-lipidA (glucosediamine) [cytosol] => ADP [cytosol] + H+ [cytosol] + Heptosyl-glucosyl-heptosyl-heptosyl-kdo2-lipidA (glucosediamine) [extracellular space] + Phosphate [cytosol]
   Genes: ECU11_1200-t26_1-p1

77. Tungstate transport via ABC system (periplasm) (TUNGSabcppc)
   ATP [cytosol] + H2O [cytosol] + Tungstate [extracellular space] => ADP [cytosol] + H+ [cytosol] + Phosphate [cytosol] + Tungstate [cytosol]
   Genes: ECU10_1520-t26_1-p1

78. Phosphatidylethanolamine transport via ABC system (n-C16:0, periplasm) (PE160abcppc)
   ATP [cytosol] + H2O [cytosol] + Phosphatidylethanolamine (dihexadecanoyl, n-C16:0) [cytosol] => ADP [cytosol] + H+ [cytosol] + Phosphatidylethanolamine (dihexadecanoyl, n-C16:0) [extracellular space] + Phosphate [cytosol]
   Genes: ECU03_0240-t26_1-p1 or ECU10_1230-t26_1-p1 or ECU11_1200-t26_1-p1

79. Phosphatidylethanolamine transport via ABC system (n-C16:1, periplasm) (PE161abcppc)
   ATP [cytosol] + H2O [cytosol] + Phosphatidylethanolamine (dihexadec-9enoyl, n-C16:1) [cytosol] => ADP [cytosol] + H+ [cytosol] + Phosphatidylethanolamine (dihexadec-9enoyl, n-C16:1) [extracellular space] + Phosphate [cytosol]
   Genes: ECU03_0240-t26_1-p1 or ECU10_1230-t26_1-p1 or ECU11_1200-t26_1-p1

80. O16 antigen (x4) core oligosaccharide lipid A transport via ABC system (periplasm to extracellular) (O16A4COLIPAabctexc)
   ATP [cytosol] + H2O [cytosol] + (O16 antigen)x4 core oligosaccharide lipid A [extracellular space] => ADP [cytosol] + H+ [cytosol] + (O16 antigen)x4 core oligosaccharide lipid A [cytosol] + Phosphate [cytosol]
   Genes: ECU08_0110-t26_1-p1 or ECU10_1520-t26_1-p1

81. Phosphatidylglycerol transport via ABC system (n-C12:0, periplasm) (PG120abcppc)
   ATP [cytosol] + H2O [cytosol] + Phosphatidylglycerol (didodecanoyl, n-C12:0) [cytosol] => ADP [cytosol] + H+ [cytosol] + Phosphatidylglycerol (didodecanoyl, n-C12:0) [extracellular space] + Phosphate [cytosol]
   Genes: ECU10_1230-t26_1-p1 or ECU11_1200-t26_1-p1

82. Phosphatidylglycerol transport via ABC system (n-C14:0, periplasm) (PG140abcppc)
   ATP [cytosol] + H2O [cytosol] + Phosphatidylglycerol (ditetradecanoyl, n-C14:0) [cytosol] => ADP [cytosol] + H+ [cytosol] + Phosphatidylglycerol (ditetradecanoyl, n-C14:0) [extracellular space] + Phosphate [cytosol]
   Genes: ECU10_1230-t26_1-p1 or ECU11_1200-t26_1-p1

83. Phosphatidylglycerol transport via ABC system (n-C18:1, periplasm) (PG181abcppc)
   ATP [cytosol] + H2O [cytosol] + Phosphatidylglycerol (dioctadec-11-enoyl, n-C18:1) [cytosol] => ADP [cytosol] + H+ [cytosol] + Phosphatidylglycerol (dioctadec-11-enoyl, n-C18:1) [extracellular space] + Phosphate [cytosol]
   Genes: ECU10_1230-t26_1-p1 or ECU11_1200-t26_1-p1

84. Sulfoacetate transport via ABC system (periplasm) (SULFACabcppc)
   ATP [cytosol] + H2O [cytosol] + Sulfoacetate [extracellular space] => ADP [cytosol] + H+ [cytosol] + Phosphate [cytosol] + Sulfoacetate [cytosol]
   Genes: ECU05_1190-t26_1-p1

85. Phosphatidylglycerophosphate transport via ABC system (n-C16:1, periplasm) (PGP161abcppc)
   ATP [cytosol] + H2O [cytosol] + Phosphatidylglycerophosphate (dihexadec-9-enoyl, n-C16:1) [cytosol] => ADP [cytosol] + H+ [cytosol] + Phosphatidylglycerophosphate (dihexadec-9-enoyl, n-C16:1) [extracellular space] + Phosphate [cytosol]
   Genes: ECU03_0240-t26_1-p1 or ECU10_1230-t26_1-p1 or ECU11_1200-t26_1-p1

86. Phosphatidylglycerophosphate transport via ABC system (n-C18:0, periplasm) (PGP180abcppc)
   ATP [cytosol] + H2O [cytosol] + Phosphatidylglycerophosphate (dioctadecanoyl, n-C18:0) [cytosol] => ADP [cytosol] + H+ [cytosol] + Phosphatidylglycerophosphate (dioctadecanoyl, n-C18:0) [extracellular space] + Phosphate [cytosol]
   Genes: ECU03_0240-t26_1-p1 or ECU10_1230-t26_1-p1 or ECU11_1200-t26_1-p1

87. Phosphatidate transport via ABC system (n-C12:0, periplasm) (PA120abcppc)
   ATP [cytosol] + H2O [cytosol] + 1,2-didodecanoyl-sn-glycerol 3-phosphate [cytosol] => ADP [cytosol] + H+ [cytosol] + 1,2-didodecanoyl-sn-glycerol 3-phosphate [extracellular space] + Phosphate [cytosol]
   Genes: ECU10_1230-t26_1-p1 or ECU11_1200-t26_1-p1

88. Phosphatidate transport via ABC system (n-C16:1, periplasm) (PA161abcppc)
   ATP [cytosol] + H2O [cytosol] + 1,2-dihexadec-9-enoyl-sn-glycerol 3-phosphate [cytosol] => ADP [cytosol] + H+ [cytosol] + 1,2-dihexadec-9-enoyl-sn-glycerol 3-phosphate [extracellular space] + Phosphate [cytosol]
   Genes: ECU10_1230-t26_1-p1 or ECU11_1200-t26_1-p1

89. Phosphatidate transport via ABC system (n-C18:0, periplasm) (PA180abcppc)
   ATP [cytosol] + H2O [cytosol] + 1,2-dioctadecanoyl-sn-glycerol 3-phosphate [cytosol] => ADP [cytosol] + H+ [cytosol] + 1,2-dioctadecanoyl-sn-glycerol 3-phosphate [extracellular space] + Phosphate [cytosol]
   Genes: ECU10_1230-t26_1-p1 or ECU11_1200-t26_1-p1

90. Phosphatidate transport via ABC system (n-C18:1, periplasm) (PA181abcppc)
   ATP [cytosol] + H2O [cytosol] + 1,2-dioctadec-11-enoyl-sn-glycerol 3-phosphate [cytosol] => ADP [cytosol] + H+ [cytosol] + 1,2-dioctadec-11-enoyl-sn-glycerol 3-phosphate [extracellular space] + Phosphate [cytosol]
   Genes: ECU10_1230-t26_1-p1 or ECU11_1200-t26_1-p1

91. Sulfite transport via ABC system (periplasm) (SO3abcppc)
   ATP [cytosol] + H2O [cytosol] + Sulfite [extracellular space] => ADP [cytosol] + H+ [cytosol] + Phosphate [cytosol] + Sulfite [cytosol]
   Genes: ECU10_1520-t26_1-p1

92. Phosphatidylethanolamine transport via ABC system (n-C14:1, periplasm) (PE141abcppc)
   ATP [cytosol] + H2O [cytosol] + Phosphatidylethanolamine (ditetradec-7-enoyl, n-C14:1) [cytosol] => ADP [cytosol] + H+ [cytosol] + Phosphatidylethanolamine (ditetradec-7-enoyl, n-C14:1) [extracellular space] + Phosphate [cytosol]
   Genes: ECU10_1230-t26_1-p1 or ECU11_1200-t26_1-p1

93. Phosphatidylglycerol transport via ABC system (n-C16:1, periplasm) (PG161abcppc)
   ATP [cytosol] + H2O [cytosol] + Phosphatidylglycerol (dihexadec-9-enoyl, n-C16:1) [cytosol] => ADP [cytosol] + H+ [cytosol] + Phosphatidylglycerol (dihexadec-9-enoyl, n-C16:1) [extracellular space] + Phosphate [cytosol]
   Genes: ECU10_1230-t26_1-p1 or ECU11_1200-t26_1-p1

94. Phosphatidylethanolamine transport via ABC system (n-C12:0, periplasm) (PE120abcppc)
   ATP [cytosol] + H2O [cytosol] + Phosphatidylethanolamine (didodecanoyl, n-C12:0) [cytosol] => ADP [cytosol] + H+ [cytosol] + Phosphatidylethanolamine (didodecanoyl, n-C12:0) [extracellular space] + Phosphate [cytosol]
   Genes: ECU03_0240-t26_1-p1 or ECU10_1230-t26_1-p1 or ECU11_1200-t26_1-p1

95. Phosphatidylglycerophosphate transport via ABC system (n-C16:0, periplasm) (PGP160abcppc)
   ATP [cytosol] + H2O [cytosol] + Phosphatidylglycerophosphate (dihexadecanoyl, n-C16:0) [cytosol] => ADP [cytosol] + H+ [cytosol] + Phosphatidylglycerophosphate (dihexadecanoyl, n-C16:0) [extracellular space] + Phosphate [cytosol]
   Genes: ECU03_0240-t26_1-p1 or ECU10_1230-t26_1-p1 or ECU11_1200-t26_1-p1

96. Phosphatidylethanolamine transport via ABC system (n-C18:0, periplasm) (PE180abcppc)
   ATP [cytosol] + H2O [cytosol] + Phosphatidylethanolamine (dioctadecanoyl, n-C18:0) [cytosol] => ADP [cytosol] + H+ [cytosol] + Phosphatidylethanolamine (dioctadecanoyl, n-C18:0) [extracellular space] + Phosphate [cytosol]
   Genes: ECU03_0240-t26_1-p1 or ECU10_1230-t26_1-p1 or ECU11_1200-t26_1-p1

97. Phosphatidylglycerophosphate transport via ABC system (n-C18:1, periplasm) (PGP181abcppc)
   ATP [cytosol] + H2O [cytosol] + Phosphatidylglycerophosphate (dioctadec-11-enoyl, n-C18:1) [cytosol] => ADP [cytosol] + H+ [cytosol] + Phosphatidylglycerophosphate (dioctadec-11-enoyl, n-C18:1) [extracellular space] + Phosphate [cytosol]
   Genes: ECU03_0240-t26_1-p1 or ECU10_1230-t26_1-p1 or ECU11_1200-t26_1-p1

98. Phosphatidylethanolamine transport via ABC system (n-C18:1, periplasm) (PE181abcppc)
   ATP [cytosol] + H2O [cytosol] + Phosphatidylethanolamine (dioctadec-11-enoyl, n-C18:1) [cytosol] => ADP [cytosol] + H+ [cytosol] + Phosphatidylethanolamine (dioctadec-11-enoyl, n-C18:1) [extracellular space] + Phosphate [cytosol]
   Genes: ECU03_0240-t26_1-p1 or ECU10_1230-t26_1-p1 or ECU11_1200-t26_1-p1

99. Protein_t
   protein [cytosol] => protein [extracellular]

100. Facilitated diffusion (r0963)
   Folate [extracellular space] <=> Folate [cytosol]

101. CD2abc2, EC 3.6.3.46
   ATP [cytosol] + Cadmium [extracellular space] + H2O [cytosol] => ADP [cytosol] + Cadmium [cytosol] + H+ [cytosol] + Phosphate [cytosol]
   Genes: ECU07_1500-t26_1-p1

102. Cadmium transport out via ABC system (CD2abc1), EC 3.6.3.3, 3.6.3.46
   ATP [cytosol] + Cadmium [cytosol] + H2O [cytosol] => ADP [cytosol] + Cadmium [extracellular space] + H+ [cytosol] + Phosphate [cytosol]
   Genes: ECU07_1500-t26_1-p1

103. D-ribose transport via ABC system (RIBabc), EC 3.6.3.17
   ATP [cytosol] + H2O [cytosol] + D-Ribose [extracellular space] => ADP [cytosol] + H+ [cytosol] + Phosphate [cytosol] + D-Ribose [cytosol]

104. D ribose transport out via ABC system (RIBabc1)
   ATP [cytosol] + H2O [cytosol] + D-Ribose [cytosol] => ADP [cytosol] + H+ [cytosol] + Phosphate [cytosol] + D-Ribose [extracellular space]

105. Lipid (cold) A transport via ABC system (periplasm) (LIPACabcppc)
   ATP [cytosol] + H2O [cytosol] + Cold adapted KDO(2)-lipid (A) [cytosol] => ADP [cytosol] + H+ [cytosol] + Cold adapted KDO(2)-lipid (A) [extracellular space] + Phosphate [cytosol]
   Genes: ECU10_1230-t26_1-p1 or ECU11_1200-t26_1-p1

106. Cold lipid A transport via ABC system (periplasm to extracellular) (CLIPAabctexc)
   ATP [cytosol] + H2O [cytosol] + Cold adapted KDO(2)-lipid (A) [extracellular space] => ADP [cytosol] + H+ [cytosol] + Cold adapted KDO(2)-lipid (A) [cytosol] + Phosphate [cytosol]
   Genes: ECU08_0110-t26_1-p1 or ECU10_1520-t26_1-p1

107. Lipid A transport via ABC system (periplasm) (LIPAabcppc)
   ATP [cytosol] + H2O [cytosol] + KDO(2)-lipid (A) [cytosol] => ADP [cytosol] + H+ [cytosol] + KDO(2)-lipid (A) [extracellular space] + Phosphate [cytosol]
   Genes: ECU10_1230-t26_1-p1 or ECU11_1200-t26_1-p1

108. Lipid A transport via ABC system (periplasm to extracellular) (LIPAabctexc)
   ATP [cytosol] + H2O [cytosol] + KDO(2)-lipid (A) [extracellular space] => ADP [cytosol] + H+ [cytosol] + KDO(2)-lipid (A) [cytosol] + Phosphate [cytosol]
   Genes: ECU08_0110-t26_1-p1 or ECU10_1520-t26_1-p1

109. Core oligosaccharide lipid A transport via ABC system (periplasm) (COLIPAabcppc)
   ATP [cytosol] + Core oligosaccharide lipid A [cytosol] + H2O [cytosol] => ADP [cytosol] + Core oligosaccharide lipid A [extracellular space] + H+ [cytosol] + Phosphate [cytosol]
   Genes: ECU10_1230-t26_1-p1 or ECU11_1200-t26_1-p1

110. Core oligosaccharide lipid A transport via ABC system (periplasm to extracellular) (COLIPAabctexc)
   ATP [cytosol] + Core oligosaccharide lipid A [extracellular space] + H2O [cytosol] => ADP [cytosol] + Core oligosaccharide lipid A [cytosol] + H+ [cytosol] + Phosphate [cytosol]
   Genes: ECU08_0110-t26_1-p1 or ECU10_1520-t26_1-p1

111. KDO(2)-lipid IV A transport via ABC system (periplasm) (K2L4Aabcppc)
   ATP [cytosol] + H2O [cytosol] + KDO(2)-lipid IV(A) [cytosol] => ADP [cytosol] + H+ [cytosol] + KDO(2)-lipid IV(A) [extracellular space] + Phosphate [cytosol]
   Genes: ECU10_1230-t26_1-p1 or ECU11_1200-t26_1-p1

112. KDO(2)-lipid IV A transport via ABC system (periplasm to extracellular) (K2L4Aabctexc)
   ATP [cytosol] + H2O [cytosol] + KDO(2)-lipid IV(A) [extracellular space] => ADP [cytosol] + H+ [cytosol] + KDO(2)-lipid IV(A) [cytosol] + Phosphate [cytosol]
   Genes: ECU08_0110-t26_1-p1 or ECU10_1520-t26_1-p1